A KEGG organism pathway
Organism: Salmonella enterica subsp. enterica serovar Typhi P-stx-12 (Prokaryotes > Bacteria > Enterobacteria > Salmonella)
Projected from a reference pathway through KEGG orthologs, so not all of it need apply to this organism.
Only part of this genome's gene assignments is listed here. (part 1 of 2)

[Reaction sequence 1]
Step 1: beta-D-Glucose 6-phosphate <=> D-Glucono-1,5-lactone 6-phosphate. beta-D-Glucose 6-phosphate + NADP+ <=> D-Glucono-1,5-lactone 6-phosphate + NADPH + H+ (R02736, EC 1.1.1.363, 1.1.1.49). Catalysed by glucose-6-phosphate 1-dehydrogenase: STBHUCCB_10620. Alternatively: beta-D-Glucose 6-phosphate + NAD+ <=> D-Glucono-1,5-lactone 6-phosphate + NADH + H+ (R10907, EC 1.1.1.363). Catalysed by glucose-6-phosphate 1-dehydrogenase: STBHUCCB_10620.
Step 2: D-Glucono-1,5-lactone 6-phosphate <=> 6-Phospho-D-gluconate. D-Glucono-1,5-lactone 6-phosphate + H2O <=> 6-Phospho-D-gluconate (R02035, EC 3.1.1.31). Catalysed by 6-phosphogluconolactonase: STBHUCCB_22280.
Step 3: 6-Phospho-D-gluconate <=> D-Ribulose 5-phosphate. 6-Phospho-D-gluconate + NADP+ <=> D-Ribulose 5-phosphate + CO2 + NADPH + H+ (R01528, EC 1.1.1.44). Catalysed by 6-phosphogluconate dehydrogenase: STBHUCCB_8440. Alternatively: 6-Phospho-D-gluconate + NAD+ <=> D-Ribulose 5-phosphate + CO2 + NADH + H+ (R10221, EC 1.1.1.343). Catalysed by 6-phosphogluconate dehydrogenase: STBHUCCB_8440.
Step 4: D-Ribulose 5-phosphate <=> D-Xylulose 5-phosphate (R01529, EC 5.1.3.1). Catalysed by ribulose-phosphate 3-epimerase: STBHUCCB_37200, STBHUCCB_42560.
Step 5: From the product of step 3: D-Ribulose 5-phosphate <=> D-Ribose 5-phosphate. D-Ribose 5-phosphate <=> D-Ribulose 5-phosphate (R01056, EC 5.3.1.6). Catalysed by ribose 5-phosphate isomerase A: STBHUCCB_31430.
Step 6: D-Ribose 5-phosphate + D-Xylulose 5-phosphate <=> Sedoheptulose 7-phosphate + D-Glyceraldehyde 3-phosphate. Sedoheptulose 7-phosphate + D-Glyceraldehyde 3-phosphate <=> D-Ribose 5-phosphate + D-Xylulose 5-phosphate (R01641, EC 2.2.1.1). Catalysed by transketolase: STBHUCCB_31600, STBHUCCB_4200, STBHUCCB_5620, STBHUCCB_5630.
Step 7: Sedoheptulose 7-phosphate + D-Glyceraldehyde 3-phosphate <=> D-Erythrose 4-phosphate + D-Fructose 6-phosphate (R08575, EC 2.2.1.2). Catalysed by transaldolase: STBHUCCB_4210, STBHUCCB_60.
Step 8: D-Erythrose 4-phosphate + D-Xylulose 5-phosphate <=> D-Fructose 6-phosphate + D-Glyceraldehyde 3-phosphate. D-Fructose 6-phosphate + D-Glyceraldehyde 3-phosphate <=> D-Erythrose 4-phosphate + D-Xylulose 5-phosphate (R01067, EC 2.2.1.1). Catalysed by transketolase: STBHUCCB_31600, STBHUCCB_4200, STBHUCCB_5620, STBHUCCB_5630.
Step 9: D-Fructose 6-phosphate <=> alpha-D-Glucose 6-phosphate. alpha-D-Glucose 6-phosphate <=> D-Fructose 6-phosphate (R13199, EC 5.3.1.9). Catalysed by glucose-6-phosphate isomerase: STBHUCCB_43660.
Step 10: alpha-D-Glucose 6-phosphate <=> beta-D-Glucose 6-phosphate (R02739, EC 5.1.3.15, 5.3.1.9). Catalysed by glucose-6-phosphate 1-epimerase: STBHUCCB_12540; glucose-6-phosphate isomerase: STBHUCCB_43660.

[Reaction sequence 2]
Step 1: L-Lysine <=> Cadaverine. L-Lysine <=> Cadaverine + CO2 (R00462, EC 4.1.1.18). Catalysed by lysine decarboxylase: STBHUCCB_2580, STBHUCCB_3190.
Step 2: Cadaverine <=> 5-Aminopentanal. Cadaverine + 2-Oxoglutarate <=> 5-Aminopentanal + L-Glutamate (R12214, EC 2.6.1.82). Catalysed by putrescine aminotransferase: STBHUCCB_33160.
Step 3: 5-Aminopentanal <=> 5-Aminopentanoate. 5-Aminopentanal + NAD+ + H2O <=> 5-Aminopentanoate + NADH + H+ (R12215, EC 1.2.1.19). Catalysed by aminobutyraldehyde dehydrogenase: STBHUCCB_16040.
Step 4: 5-Aminopentanoate <=> 5-Oxopentanoate. 5-Aminopentanoate + 2-Oxoglutarate <=> 5-Oxopentanoate + L-Glutamate (R02274, EC 2.6.1.48). Catalysed by 4-aminobutyrate aminotransferase / (S)-3-amino-2-methylpropionate transaminase / 5-aminovalerate transaminase: STBHUCCB_28290.
Step 5: 5-Oxopentanoate <=> Glutarate. 5-Oxopentanoate + NAD+ + H2O <=> Glutarate + NADH + H+ (R02401, EC 1.2.1.20). Catalysed by succinate-semialdehyde dehydrogenase / glutarate-semialdehyde dehydrogenase: STBHUCCB_28280.
Step 6: Glutarate + 2-Oxoglutarate <=> (S)-2-Hydroxyglutarate + Succinate. Glutarate + 2-Oxoglutarate + Oxygen <=> (S)-2-Hydroxyglutarate + Succinate + CO2 (R12216, EC 1.14.11.64). Catalysed by glutarate dioxygenase: STBHUCCB_28260.
Step 7: (S)-2-Hydroxyglutarate <=> 2-Oxoglutarate. (S)-2-Hydroxyglutarate + Quinone <=> 2-Oxoglutarate + Hydroquinone (R12217, EC 1.1.5.13). Catalysed by (S)-2-hydroxyglutarate dehydrogenase: STBHUCCB_28270.

[Reaction sequence 3 (genes listed for only part of it)]
Step 1: Oxaloacetate + Propanoyl-CoA <=> 2-Methylcitrate. 2-Methylcitrate + CoA <=> Propanoyl-CoA + Oxaloacetate + H2O (R00931, EC 2.3.3.5). Catalysed by 2-methylcitrate synthase: STBHUCCB_26440.
Step 2: 2-Methylcitrate <=> 2-Methyl-trans-aconitate. Reaction R11263.
Step 3: 2-Methyl-trans-aconitate <=> (Z)-But-2-ene-1,2,3-tricarboxylate. Reaction R11264.
Alternative to steps 2-3: 2-Methylcitrate <=> (Z)-But-2-ene-1,2,3-tricarboxylate. 2-Methylcitrate <=> (Z)-But-2-ene-1,2,3-tricarboxylate + H2O (R04424, EC 4.2.1.79). Catalysed by 2-methylcitrate dehydratase: STBHUCCB_26430.
Step 4: (Z)-But-2-ene-1,2,3-tricarboxylate <=> (2S,3R)-3-Hydroxybutane-1,2,3-tricarboxylate. (2S,3R)-3-Hydroxybutane-1,2,3-tricarboxylate <=> (Z)-But-2-ene-1,2,3-tricarboxylate + H2O (R04425, EC 4.2.1.99). Catalysed by aconitate hydratase 2 / 2-methylisocitrate dehydratase: STBHUCCB_1830.
Step 5: (2S,3R)-3-Hydroxybutane-1,2,3-tricarboxylate <=> Succinate. (2S,3R)-3-Hydroxybutane-1,2,3-tricarboxylate <=> Pyruvate + Succinate (R00409, EC 4.1.3.30). Catalysed by isocitrate/methylisocitrate lyase: STBHUCCB_43490; methylisocitrate lyase: STBHUCCB_26450.
Step 6: Succinate <=> Fumarate. Quinone + Succinate <=> Hydroquinone + Fumarate (R02164, EC 1.3.5.1). Catalysed by succinate dehydrogenase flavoprotein subunit: STBHUCCB_22690; succinate dehydrogenase iron-sulfur subunit: STBHUCCB_22680; succinate dehydrogenase flavoprotein subunit: STBHUCCB_46490; succinate dehydrogenase iron-sulfur subunit: STBHUCCB_46480; succinate dehydrogenase subunit D: STBHUCCB_46460.
Step 7: Fumarate <=> (S)-Malate. (S)-Malate <=> Fumarate + H2O (R01082, EC 4.2.1.2). Catalysed by fumarate hydratase D: STBHUCCB_13480; fumarate hydratase, class I: STBHUCCB_14220, STBHUCCB_44490; fumarate hydratase, class II: STBHUCCB_14230.
Step 8: (S)-Malate <=> Oxaloacetate. (S)-Malate + NAD+ <=> Oxaloacetate + NADH + H+ (R00342, EC 1.1.1.37). Catalysed by malate dehydrogenase: STBHUCCB_34620.

[Reaction sequence 4]
Step 1: beta-D-Glucose 6-phosphate <=> D-Glucono-1,5-lactone 6-phosphate. Reaction R02736 (STBHUCCB_10620), as in step 1 of reaction sequence 1.
Step 2: D-Glucono-1,5-lactone 6-phosphate <=> 6-Phospho-D-gluconate. Reaction R02035 (STBHUCCB_22280), as in step 2 of reaction sequence 1.
Step 3: 6-Phospho-D-gluconate <=> 2-Dehydro-3-deoxy-6-phospho-D-gluconate. 6-Phospho-D-gluconate <=> 2-Dehydro-3-deoxy-6-phospho-D-gluconate + H2O (R02036, EC 4.2.1.12). Catalysed by phosphogluconate dehydratase: STBHUCCB_10630.
Step 4: 2-Dehydro-3-deoxy-6-phospho-D-gluconate <=> D-Glyceraldehyde 3-phosphate + Pyruvate (R05605, EC 4.1.2.14). Catalysed by 2-dehydro-3-deoxyphosphogluconate aldolase / (4S)-4-hydroxy-2-oxoglutarate aldolase: STBHUCCB_10640; 2-dehydro-3-deoxy-phosphogluconate aldolase: STBHUCCB_39530.

[Reaction sequence 5]
Step 1: Sulfate <=> Adenylyl sulfate. ATP + Sulfate <=> Diphosphate + Adenylyl sulfate (R00529, EC 2.7.7.4). Catalysed by sulfate adenylyltransferase subunit 1: STBHUCCB_29830; sulfate adenylyltransferase subunit 2: STBHUCCB_29840.
Step 2: Adenylyl sulfate <=> 3'-Phosphoadenylyl sulfate. ATP + Adenylyl sulfate <=> ADP + 3'-Phosphoadenylyl sulfate (R00509, EC 2.7.1.25). Catalysed by adenylylsulfate kinase: STBHUCCB_29820.
Step 3: 3'-Phosphoadenylyl sulfate <=> Sulfite. Thioredoxin + 3'-Phosphoadenylyl sulfate <=> Thioredoxin disulfide + Sulfite + Adenosine 3',5'-bisphosphate (R02021, EC 1.8.4.8). Catalysed by phosphoadenosine phosphosulfate reductase: STBHUCCB_29980.
Step 4: Sulfite <=> Hydrogen sulfide. Hydrogen sulfide + 3 NADP+ + 3 H2O <=> Sulfite + 3 NADPH + 3 H+ (R00858, EC 1.8.1.2). Catalysed by sulfite reductase (NADPH) flavoprotein alpha-component: STBHUCCB_30000; sulfite reductase (NADPH) hemoprotein beta-component: STBHUCCB_29990; anaerobic sulfite reductase subunit C: STBHUCCB_3300; anaerobic sulfite reductase subunit A: STBHUCCB_3320; anaerobic sulfite reductase subunit B: STBHUCCB_3310.

[Reaction sequence 6 (genes listed for only part of it)]
Step 1: Ascorbate <=> L-Ascorbate 6-phosphate. Protein N(pi)-phospho-L-histidine + Ascorbate <=> Protein histidine + L-Ascorbate 6-phosphate (R07671, EC 2.7.1.194). Catalysed by ascorbate PTS system EIIA or EIIAB component: STBHUCCB_46870, STBHUCCB_5590; ascorbate PTS system EIIB component: STBHUCCB_21270, STBHUCCB_46860, STBHUCCB_5600; ascorbate PTS system EIIC component: STBHUCCB_21280, STBHUCCB_46850, STBHUCCB_5610.
Step 2: L-Ascorbate 6-phosphate <=> 3-Dehydro-L-gulonate 6-phosphate. Reaction R07677.
Step 3: 3-Dehydro-L-gulonate 6-phosphate <=> L-Xylulose 5-phosphate. 3-Dehydro-L-gulonate 6-phosphate + H+ <=> L-Xylulose 5-phosphate + CO2 (R07125, EC 4.1.1.85). Catalysed by 3-dehydro-L-gulonate-6-phosphate decarboxylase: STBHUCCB_40570, STBHUCCB_46880.
Step 4: L-Xylulose 5-phosphate <=> L-Ribulose 5-phosphate. L-Ribulose 5-phosphate <=> L-Xylulose 5-phosphate (R03244, EC 5.1.3.22). Catalysed by L-ribulose-5-phosphate 3-epimerase: STBHUCCB_40560, STBHUCCB_46890.
Step 5: L-Ribulose 5-phosphate <=> D-Xylulose 5-phosphate (R05850, EC 5.1.3.4). Catalysed by L-ribulose-5-phosphate 4-epimerase: STBHUCCB_1180, STBHUCCB_40550, STBHUCCB_46900.

[Reaction sequence 7]
Step 1: Nitrate => Nitrite. Nitrite + Acceptor + H2O <=> Nitrate + Reduced acceptor (R00798, EC 1.7.99.-). Catalysed by nitrate reductase / nitrite oxidoreductase, alpha subunit: STBHUCCB_15850, STBHUCCB_17790; nitrate reductase / nitrite oxidoreductase, beta subunit: STBHUCCB_15860, STBHUCCB_17780; nitrate reductase gamma subunit: STBHUCCB_17760; nitrate reductase (cytochrome): STBHUCCB_6470. Alternatively: Nitrate + Hydroquinone <=> Nitrite + Quinone + H2O (R09497, EC 1.7.5.1). Catalysed by nitrate reductase / nitrite oxidoreductase, alpha subunit: STBHUCCB_15850, STBHUCCB_17790; nitrate reductase / nitrite oxidoreductase, beta subunit: STBHUCCB_15860, STBHUCCB_17780; nitrate reductase gamma subunit: STBHUCCB_17760. Alternatively: 2 Ferrocytochrome + Nitrate <=> 2 Ferricytochrome + Nitrite + H2O (R03071, EC 1.9.6.1). Catalysed by nitrate reductase (cytochrome): STBHUCCB_6470.
Step 2: Nitrite <=> Ammonia. Ammonia + 3 NAD+ + 2 H2O <=> Nitrite + 3 NADH + 3 H+ (R00787, EC 1.7.1.15). Catalysed by nitrite reductase (NADH) large subunit: STBHUCCB_42650; nitrite reductase (NADH) small subunit: STBHUCCB_42640. Alternatively: Ammonia + 2 H2O + 6 Ferricytochrome c <=> Nitrite + 6 Ferrocytochrome c + 6 H+ (R05712, EC 1.7.2.2). Catalysed by nitrite reductase (cytochrome c-552): STBHUCCB_44240.

[Reaction sequence 8]
Step 1: Acetyl-CoA <=> Acetyl phosphate. Acetyl-CoA + Orthophosphate <=> CoA + Acetyl phosphate (R00230, EC 2.3.1.8). Catalysed by phosphate acetyltransferase: STBHUCCB_5650.
Step 2: Acetyl phosphate <=> Acetate. ATP + Acetate <=> ADP + Acetyl phosphate (R00315, EC 2.7.2.1). Catalysed by acetate kinase: STBHUCCB_5660.

[Reaction sequence 9 (genes listed for only part of it)]
Step 1: CO2 + D-Ribulose 1,5-bisphosphate <=> 3-Phospho-D-glycerate. Reaction R00024.
Step 2: 3-Phospho-D-glycerate <=> 3-Phospho-D-glyceroyl phosphate. ATP + 3-Phospho-D-glycerate <=> ADP + 3-Phospho-D-glyceroyl phosphate (R01512, EC 2.7.2.3). Catalysed by phosphoglycerate kinase: STBHUCCB_31520.
Step 3: 3-Phospho-D-glyceroyl phosphate <=> D-Glyceraldehyde 3-phosphate. D-Glyceraldehyde 3-phosphate + Orthophosphate + NAD+ <=> 3-Phospho-D-glyceroyl phosphate + NADH + H+ (R01061, EC 1.2.1.12). Catalysed by glyceraldehyde 3-phosphate dehydrogenase (phosphorylating): STBHUCCB_12560.
Step 4: D-Glyceraldehyde 3-phosphate <=> Glycerone phosphate (R01015, EC 5.3.1.1). Catalysed by triosephosphate isomerase (TIM): STBHUCCB_37190.
Step 5: D-Glyceraldehyde 3-phosphate + Glycerone phosphate <=> D-Fructose 1,6-bisphosphate. D-Fructose 1,6-bisphosphate <=> Glycerone phosphate + D-Glyceraldehyde 3-phosphate (R01068, EC 4.1.2.13). Catalysed by fructose-bisphosphate aldolase, class II: STBHUCCB_31510; fructose-bisphosphate aldolase, class I: STBHUCCB_7630.
Step 6: D-Fructose 1,6-bisphosphate <=> D-Fructose 6-phosphate. D-Fructose 1,6-bisphosphate + H2O <=> D-Fructose 6-phosphate + Orthophosphate (R00762, EC 3.1.3.11). Catalysed by fructose-1,6-bisphosphatase II: STBHUCCB_37150; fructose-1,6-bisphosphatase I: STBHUCCB_47210.
Step 7: D-Fructose 6-phosphate + D-Glyceraldehyde 3-phosphate <=> D-Erythrose 4-phosphate + D-Xylulose 5-phosphate. Reaction R01067 (STBHUCCB_31600, STBHUCCB_4200, STBHUCCB_5620, STBHUCCB_5630), as in step 8 of reaction sequence 1.
Step 8: D-Erythrose 4-phosphate + Glycerone phosphate <=> Sedoheptulose 1,7-bisphosphate. Sedoheptulose 1,7-bisphosphate <=> Glycerone phosphate + D-Erythrose 4-phosphate (R01829, EC 4.1.2.13). Catalysed by fructose-bisphosphate aldolase, class II: STBHUCCB_31510; fructose-bisphosphate aldolase, class I: STBHUCCB_7630.
Step 9: From the product of step 7: D-Erythrose 4-phosphate + D-Fructose 6-phosphate <=> Sedoheptulose 7-phosphate + D-Glyceraldehyde 3-phosphate. Reaction R08575 (STBHUCCB_4210, STBHUCCB_60), as in step 7 of reaction sequence 1.
Step 10: From the product of step 8: Sedoheptulose 1,7-bisphosphate <=> Sedoheptulose 7-phosphate. Reaction R01845.
Step 11: Sedoheptulose 7-phosphate + D-Glyceraldehyde 3-phosphate <=> D-Ribose 5-phosphate + D-Xylulose 5-phosphate. Reaction R01641 (STBHUCCB_31600, STBHUCCB_4200, STBHUCCB_5620, STBHUCCB_5630), as in step 6 of reaction sequence 1.
Step 12: D-Ribose 5-phosphate <=> D-Ribulose 5-phosphate. Reaction R01056 (STBHUCCB_31430), as in step 5 of reaction sequence 1.
Step 13: From the product of step 11: D-Xylulose 5-phosphate <=> D-Ribulose 5-phosphate. Reaction R01529 (STBHUCCB_37200, STBHUCCB_42560), as in step 4 of reaction sequence 1.
Step 14: D-Ribulose 5-phosphate <=> D-Ribulose 1,5-bisphosphate. ATP + D-Ribulose 5-phosphate <=> ADP + D-Ribulose 1,5-bisphosphate (R01523, EC 2.7.1.19). Catalysed by phosphoribulokinase: STBHUCCB_42760.

[Reaction sequence 10 (genes listed for only part of it)]
Step 1: Acetyl-CoA <=> Pyruvate. 2 Reduced ferredoxin + Acetyl-CoA + CO2 + 2 H+ <=> 2 Oxidized ferredoxin + Pyruvate + CoA (R01196, EC 1.2.7.1). Catalysed by pyruvate-ferredoxin/flavodoxin oxidoreductase: STBHUCCB_16520. Alternatively: Pyruvate + CoA + Oxidized flavodoxin <=> Acetyl-CoA + CO2 + Reduced flavodoxin (R10866, EC 1.2.8.1). Catalysed by pyruvate-ferredoxin/flavodoxin oxidoreductase: STBHUCCB_16520.
Step 2: Pyruvate <=> Phosphoenolpyruvate. ATP + Pyruvate + H2O <=> AMP + Phosphoenolpyruvate + Orthophosphate (R00199, EC 2.7.9.2). Catalysed by pyruvate, water dikinase: STBHUCCB_13200.
Step 3: Phosphoenolpyruvate <=> Oxaloacetate. Orthophosphate + Oxaloacetate <=> H2O + Phosphoenolpyruvate + CO2 (R00345, EC 4.1.1.31). Catalysed by phosphoenolpyruvate carboxylase: STBHUCCB_36820.
Step 4: Oxaloacetate <=> (S)-Malate. Reaction R00342 (STBHUCCB_34620), as in step 8 of reaction sequence 3.
Step 5: (S)-Malate <=> Fumarate. Reaction R01082 (STBHUCCB_13480, STBHUCCB_14220, STBHUCCB_44490, STBHUCCB_14230), as in step 7 of reaction sequence 3.
Step 6: Fumarate <=> Succinate. Reaction R02164 (STBHUCCB_22690, STBHUCCB_22680, STBHUCCB_46490, STBHUCCB_46480, STBHUCCB_46460), as in step 6 of reaction sequence 3.
Step 7: Succinate <=> Succinyl-CoA. ATP + Succinate + CoA <=> ADP + Orthophosphate + Succinyl-CoA (R00405, EC 6.2.1.5). Catalysed by succinyl-CoA synthetase alpha subunit: STBHUCCB_22640; succinyl-CoA synthetase beta subunit: STBHUCCB_22650.
Step 8: Succinyl-CoA <=> 2-Oxoglutarate. Reaction R01197.
Step 9: 2-Oxoglutarate <=> Isocitrate. Isocitrate + NADP+ <=> 2-Oxoglutarate + CO2 + NADPH + H+ (R00267, EC 1.1.1.42). Catalysed by isocitrate dehydrogenase: STBHUCCB_17880.
Step 10: Isocitrate <=> cis-Aconitate. Isocitrate <=> cis-Aconitate + H2O (R01900, EC 4.2.1.3). Catalysed by aconitate hydratase: STBHUCCB_17240; aconitate hydratase 2 / 2-methylisocitrate dehydratase: STBHUCCB_1830.
Step 11: cis-Aconitate <=> Citrate. Citrate <=> cis-Aconitate + H2O (R01325, EC 4.2.1.3). Catalysed by aconitate hydratase: STBHUCCB_17240; aconitate hydratase 2 / 2-methylisocitrate dehydratase: STBHUCCB_1830.
Step 12: Citrate <=> (3S)-Citryl-CoA. Reaction R01322.
Step 13: (3S)-Citryl-CoA <=> Oxaloacetate + Acetyl-CoA. Reaction R00354.

[Reaction sequence 11 (genes listed for only part of it)]
Step 1: L-Lysine <=> 5-Aminopentanamide. Reaction R00449.
Step 2: 5-Aminopentanamide <=> 5-Aminopentanoate. Reaction R02273.
Step 3: 5-Aminopentanoate <=> 5-Oxopentanoate. Reaction R02274 (STBHUCCB_28290), as in step 4 of reaction sequence 2.
Step 4: 5-Oxopentanoate <=> Glutarate. Reaction R02401 (STBHUCCB_28280), as in step 5 of reaction sequence 2.
Step 5: Glutarate + 2-Oxoglutarate <=> (S)-2-Hydroxyglutarate + Succinate. Reaction R12216 (STBHUCCB_28260), as in step 6 of reaction sequence 2.
Step 6: (S)-2-Hydroxyglutarate <=> 2-Oxoglutarate. Reaction R12217 (STBHUCCB_28270), as in step 7 of reaction sequence 2.
Step 7: From the product of step 4: Glutarate <=> Glutaryl-CoA. Reaction R13035.
Step 8: Glutaryl-CoA <=> Crotonoyl-CoA. Reaction R02488.
Step 9: Crotonoyl-CoA <=> (S)-3-Hydroxybutanoyl-CoA. (S)-3-Hydroxybutanoyl-CoA <=> Crotonoyl-CoA + H2O (R03026, EC 4.2.1.17). Catalysed by 3-hydroxyacyl-CoA dehydrogenase / enoyl-CoA hydratase / 3-hydroxybutyryl-CoA epimerase: STBHUCCB_5130; 3-hydroxyacyl-CoA dehydrogenase / enoyl-CoA hydratase / 3-hydroxybutyryl-CoA epimerase / enoyl-CoA isomerase: STBHUCCB_35030.
Step 10: (S)-3-Hydroxybutanoyl-CoA <=> Acetoacetyl-CoA. (S)-3-Hydroxybutanoyl-CoA + NAD+ <=> Acetoacetyl-CoA + NADH + H+ (R01975, EC 1.1.1.35). Catalysed by 3-hydroxyacyl-CoA dehydrogenase / enoyl-CoA hydratase / 3-hydroxybutyryl-CoA epimerase: STBHUCCB_5130; 3-hydroxyacyl-CoA dehydrogenase / enoyl-CoA hydratase / 3-hydroxybutyryl-CoA epimerase / enoyl-CoA isomerase: STBHUCCB_35030.
Step 11: Acetoacetyl-CoA <=> Acetyl-CoA. 2 Acetyl-CoA <=> CoA + Acetoacetyl-CoA (R00238, EC 2.3.1.16, 2.3.1.9). Catalysed by acetyl-CoA C-acetyltransferase: STBHUCCB_30890; acetyl-CoA acyltransferase: STBHUCCB_35040, STBHUCCB_5120.

[Reaction sequence 12 (genes listed for only part of it)]
Step 1: 3,4-Dihydroxyphenylacetate <=> 2-Hydroxy-5-carboxymethylmuconate semialdehyde. 3,4-Dihydroxyphenylacetate + Oxygen <=> 2-Hydroxy-5-carboxymethylmuconate semialdehyde (R03303, EC 1.13.11.15). Catalysed by 3,4-dihydroxyphenylacetate 2,3-dioxygenase: STBHUCCB_19310.
Step 2: 2-Hydroxy-5-carboxymethylmuconate semialdehyde <=> 5-Carboxymethyl-2-hydroxymuconate. Reaction R04418.
Step 3: 5-Carboxymethyl-2-hydroxymuconate <=> 5-Carboxy-2-oxohept-3-enedioate (R04379, EC 5.3.3.10). Catalysed by 5-carboxymethyl-2-hydroxymuconate isomerase: STBHUCCB_19300.
Step 4: 5-Carboxy-2-oxohept-3-enedioate <=> 2-Hydroxyhepta-2,4-dienedioate. 5-Carboxy-2-oxohept-3-enedioate <=> 2-Hydroxyhepta-2,4-dienedioate + CO2 (R04380, EC 4.1.1.68). Catalysed by 5-oxopent-3-ene-1,2,5-tricarboxylate decarboxylase / 2-hydroxyhepta-2,4-diene-1,7-dioate isomerase: STBHUCCB_19340.
Step 5: 2-Hydroxyhepta-2,4-dienedioate <=> 2-Oxohept-3-enedioate. 2-Oxohept-3-enedioate <=> 2-Hydroxyhepta-2,4-dienedioate (R04134, EC 5.3.3.-). Catalysed by 5-oxopent-3-ene-1,2,5-tricarboxylate decarboxylase / 2-hydroxyhepta-2,4-diene-1,7-dioate isomerase: STBHUCCB_19340.

[Reaction sequence 13 (genes listed for only part of it)]
Step 1: D-Galacturonate <=> D-Tagaturonate (R01983, EC 5.3.1.12). Catalysed by glucuronate isomerase: STBHUCCB_32260.
Step 2: D-Tagaturonate <=> D-Altronate. Reaction R02555.
Step 3: D-Altronate <=> 2-Dehydro-3-deoxy-D-gluconate. D-Altronate <=> 2-Dehydro-3-deoxy-D-gluconate + H2O (R01540, EC 4.2.1.7). Catalysed by altronate dehydratase small subunit: STBHUCCB_23440; altronate dehydratase large subunit: STBHUCCB_23430.
Step 4: 2-Dehydro-3-deoxy-D-gluconate <=> 2-Dehydro-3-deoxy-6-phospho-D-gluconate. ATP + 2-Dehydro-3-deoxy-D-gluconate <=> ADP + 2-Dehydro-3-deoxy-6-phospho-D-gluconate (R01541, EC 2.7.1.45). Catalysed by 2-dehydro-3-deoxygluconokinase: STBHUCCB_41250.
Step 5: 2-Dehydro-3-deoxy-6-phospho-D-gluconate <=> Pyruvate + D-Glyceraldehyde 3-phosphate. Reaction R05605 (STBHUCCB_10640, STBHUCCB_39530), as in step 4 of reaction sequence 4.

[Further reactions]
Acetyl-CoA <=> Malonyl-CoA. ATP + Acetyl-CoA + HCO3- <=> ADP + Orthophosphate + Malonyl-CoA (R00742, EC 6.4.1.2). Catalysed by acetyl-CoA carboxylase, biotin carboxylase subunit: STBHUCCB_34840; acetyl-CoA carboxylase carboxyl transferase subunit alpha: STBHUCCB_2540; acetyl-CoA carboxylase carboxyl transferase subunit beta: STBHUCCB_5360.
3-Hydroxypropionyl-CoA <=> Propenoyl-CoA. 3-Hydroxypropionyl-CoA <=> Propenoyl-CoA + H2O (R03045, EC 4.2.1.17). Catalysed by 3-hydroxyacyl-CoA dehydrogenase / enoyl-CoA hydratase / 3-hydroxybutyryl-CoA epimerase: STBHUCCB_5130; 3-hydroxyacyl-CoA dehydrogenase / enoyl-CoA hydratase / 3-hydroxybutyryl-CoA epimerase / enoyl-CoA isomerase: STBHUCCB_35030.
Acetaldehyde <=> Acetyl-CoA. Acetaldehyde + CoA + NAD+ <=> Acetyl-CoA + NADH + H+ (R00228, EC 1.2.1.10). Catalysed by acetaldehyde dehydrogenase / alcohol dehydrogenase: STBHUCCB_17650.
Oxaloacetate + Acetyl-CoA <=> Citrate. Citrate + CoA <=> Acetyl-CoA + H2O + Oxaloacetate (R00351, EC 2.3.3.1, 2.3.3.5). Catalysed by citrate synthase: STBHUCCB_22720; 2-methylcitrate synthase: STBHUCCB_26440.
Isocitrate <=> Oxalosuccinate. Isocitrate + NADP+ <=> Oxalosuccinate + NADPH + H+ (R01899, EC 1.1.1.42). Catalysed by isocitrate dehydrogenase: STBHUCCB_17880.
Oxalosuccinate <=> 2-Oxoglutarate. Oxalosuccinate <=> 2-Oxoglutarate + CO2 (R00268, EC 1.1.1.42). Catalysed by isocitrate dehydrogenase: STBHUCCB_17880.
2-Oxoglutarate <=> L-Glutamate. L-Glutamate + NADP+ + H2O <=> 2-Oxoglutarate + Ammonia + NADPH + H+ (R00248, EC 1.4.1.13, 1.4.1.3, 1.4.1.4). Catalysed by glutamate dehydrogenase (NAD(P)+): STBHUCCB_11610; glutamate dehydrogenase (NADP+): STBHUCCB_12650; glutamate synthase (NADPH) large chain: STBHUCCB_34320; glutamate synthase (NADPH) small chain: STBHUCCB_34330.
L-Lysine <=> D-Lysine (R00460, EC 5.1.1.10). Catalysed by amino-acid racemase: STBHUCCB_30830.
2-Oxoadipate <=> (R)-2-Hydroxyglutarate. 2-Oxoadipate + Oxygen <=> (R)-2-Hydroxyglutarate + CO2 (R13011, EC 1.13.11.93). Catalysed by 2-oxoadipate dioxygenase/decarboxylase: STBHUCCB_16310.
Glycine <=> L-Serine. 5,10-Methylenetetrahydrofolate + Glycine + H2O <=> Tetrahydrofolate + L-Serine (R00945, EC 2.1.2.1). Catalysed by glycine hydroxymethyltransferase: STBHUCCB_3240, STBHUCCB_36910.
Hydroxypyruvate <=> D-Glycerate. D-Glycerate + NAD+ <=> Hydroxypyruvate + NADH + H+ (R01388, EC 1.1.1.81). Catalysed by glyoxylate/hydroxypyruvate/2-ketogluconate reductase: STBHUCCB_40890; glyoxylate/hydroxypyruvate reductase: STBHUCCB_18960.
D-Glycerate <=> 2-Phospho-D-glycerate. D-Glycerate + ATP <=> 2-Phospho-D-glycerate + ADP (R08572, EC 2.7.1.165). Catalysed by glycerate 2-kinase: STBHUCCB_24700, STBHUCCB_30230, STBHUCCB_33500, STBHUCCB_4020.
2-Phospho-D-glycerate <=> Phosphoenolpyruvate. 2-Phospho-D-glycerate <=> Phosphoenolpyruvate + H2O (R00658, EC 4.2.1.11). Catalysed by enolase 1/2/3: STBHUCCB_30060.
5-Carboxy-2-pentenoyl-CoA <=> (3S)-3-Hydroxyadipyl-CoA. 5-Carboxy-2-pentenoyl-CoA + H2O <=> (3S)-3-Hydroxyadipyl-CoA (R06942, EC 4.2.1.17). Catalysed by 3-hydroxyacyl-CoA dehydrogenase / enoyl-CoA hydratase / 3-hydroxybutyryl-CoA epimerase: STBHUCCB_5130; 3-hydroxyacyl-CoA dehydrogenase / enoyl-CoA hydratase / 3-hydroxybutyryl-CoA epimerase / enoyl-CoA isomerase: STBHUCCB_35030.
(3S)-3-Hydroxyadipyl-CoA <=> 3-Oxoadipyl-CoA. (3S)-3-Hydroxyadipyl-CoA + NAD+ <=> 3-Oxoadipyl-CoA + NADH + H+ (R06941, EC 1.1.1.35). Catalysed by 3-hydroxyacyl-CoA dehydrogenase / enoyl-CoA hydratase / 3-hydroxybutyryl-CoA epimerase: STBHUCCB_5130; 3-hydroxyacyl-CoA dehydrogenase / enoyl-CoA hydratase / 3-hydroxybutyryl-CoA epimerase / enoyl-CoA isomerase: STBHUCCB_35030.
3-Oxoadipyl-CoA <=> Succinyl-CoA. Succinyl-CoA + Acetyl-CoA <=> CoA + 3-Oxoadipyl-CoA (R00829, EC 2.3.1.16). Catalysed by acetyl-CoA acyltransferase: STBHUCCB_35040, STBHUCCB_5120.
Acetate <=> Acetyl-CoA. ATP + Acetate + CoA <=> AMP + Diphosphate + Acetyl-CoA (R00235, EC 6.2.1.1). Catalysed by acetyl-CoA synthetase: STBHUCCB_44230.
10-Formyltetrahydrofolate <=> 5,10-Methenyltetrahydrofolate. 5,10-Methenyltetrahydrofolate + H2O <=> 10-Formyltetrahydrofolate + H+ (R01655, EC 3.5.4.9). Catalysed by methylenetetrahydrofolate dehydrogenase (NADP+) / methenyltetrahydrofolate cyclohydrolase: STBHUCCB_24550.
5,10-Methenyltetrahydrofolate <=> 5,10-Methylenetetrahydrofolate. 5,10-Methylenetetrahydrofolate + NADP+ <=> 5,10-Methenyltetrahydrofolate + NADPH (R01220, EC 1.5.1.5). Catalysed by methylenetetrahydrofolate dehydrogenase (NADP+) / methenyltetrahydrofolate cyclohydrolase: STBHUCCB_24550.
5,10-Methylenetetrahydrofolate <=> 5-Methyltetrahydrofolate. 5-Methyltetrahydrofolate + NAD+ <=> 5,10-Methylenetetrahydrofolate + NADH + H+ (R07168, EC 1.5.1.54). Catalysed by methylenetetrahydrofolate reductase (NADH): STBHUCCB_36880.
(2R)-3-Sulfolactate <=> 3-Sulfopyruvate. (2R)-3-Sulfolactate + NAD+ <=> 3-Sulfopyruvate + NADH + H+ (R07136, EC 1.1.1.37). Catalysed by malate dehydrogenase: STBHUCCB_34620.
D-Galactonate <=> 2-Dehydro-3-deoxy-D-galactonate. D-Galactonate <=> 2-Dehydro-3-deoxy-D-galactonate + H2O (R03033, EC 4.2.1.6). Catalysed by galactonate dehydratase: STBHUCCB_6320.
L-Aspartate <=> 4-Phospho-L-aspartate. ATP + L-Aspartate <=> ADP + 4-Phospho-L-aspartate (R00480, EC 2.7.2.4). Catalysed by aspartate kinase: STBHUCCB_43650; bifunctional aspartokinase / homoserine dehydrogenase 1: STBHUCCB_10; bifunctional aspartokinase / homoserine dehydrogenase 2: STBHUCCB_36960.
4-Phospho-L-aspartate <=> L-Aspartate 4-semialdehyde. L-Aspartate 4-semialdehyde + Orthophosphate + NADP+ <=> 4-Phospho-L-aspartate + NADPH + H+ (R02291, EC 1.2.1.11). Catalysed by aspartate-semialdehyde dehydrogenase: STBHUCCB_42120.
D-Fructose 6-phosphate <=> D-Fructose 1,6-bisphosphate. ATP + D-Fructose 6-phosphate <=> ADP + D-Fructose 1,6-bisphosphate (R00756, EC 2.7.1.11). Catalysed by 6-phosphofructokinase 1: STBHUCCB_37400; 6-phosphofructokinase 2: STBHUCCB_12950.
Oxaloacetate <=> Phosphoenolpyruvate. ATP + Oxaloacetate <=> ADP + Phosphoenolpyruvate + CO2 (R00341, EC 4.1.1.49). Catalysed by phosphoenolpyruvate carboxykinase (ATP): STBHUCCB_42380.
(S)-Malate <=> Pyruvate + CO2. (S)-Malate + NADP+ <=> Pyruvate + CO2 + NADPH + H+ (R00216, EC 1.1.1.40). Catalysed by malate dehydrogenase (oxaloacetate-decarboxylating)(NADP+): STBHUCCB_4220.
Acetaldehyde <=> Acetate. Acetaldehyde + NADP+ + H2O <=> Acetate + NADPH + H+ (R00711, EC 1.2.1.-). Catalysed by aldehyde dehydrogenase: STBHUCCB_40520.
Ethylene glycol <=> Glycolaldehyde. Ethylene glycol + NAD+ <=> Glycolaldehyde + NADH + H+ (R01781, EC 1.1.1.77). Catalysed by lactaldehyde reductase: STBHUCCB_30380.
Glycolate <=> Glyoxylate. Glycolate + NADP+ <=> Glyoxylate + NADPH + H+ (R00465, EC 1.1.1.79). Catalysed by glyoxylate/hydroxypyruvate/2-ketogluconate reductase: STBHUCCB_40890; glyoxylate/hydroxypyruvate reductase: STBHUCCB_18960.
(S)-Malate <=> Glyoxylate. (S)-Malate + CoA <=> Acetyl-CoA + H2O + Glyoxylate (R00472, EC 2.3.3.9). Catalysed by malate synthase: STBHUCCB_43480.
Pyruvate <=> Phosphoenolpyruvate. ATP + Pyruvate <=> ADP + Phosphoenolpyruvate (R00200, EC 2.7.1.40). Catalysed by pyruvate kinase: STBHUCCB_10600, STBHUCCB_13370.
Phosphonoacetaldehyde <=> Acetaldehyde. Phosphonoacetaldehyde + H2O <=> Acetaldehyde + Orthophosphate (R00747, EC 3.11.1.1). Catalysed by phosphonoacetaldehyde hydrolase: STBHUCCB_25710.
Pyruvate <=> Acetyl-CoA. Pyruvate + CoA + NAD+ <=> Acetyl-CoA + CO2 + NADH + H+ (R00209, EC 1.2.1.104). Catalysed by pyruvate dehydrogenase E1 component: STBHUCCB_1760; dihydrolipoyl dehydrogenase: STBHUCCB_1780; pyruvate dehydrogenase E2 component (dihydrolipoyllysine-residue acetyltransferase): STBHUCCB_1770.
Pyruvate <=> Acetyl-CoA. Acetyl-CoA + Formate <=> CoA + Pyruvate (R00212, EC 2.3.1.54). Catalysed by formate C-acetyltransferase: STBHUCCB_20780, STBHUCCB_33430.
Pyruvate + Succinate semialdehyde <=> 2,4-Dihydroxyhept-2-enedioate. Succinate semialdehyde + Pyruvate <=> 2,4-Dihydroxyhept-2-enedioate (R01647, EC 4.1.2.52). Catalysed by 4-hydroxy-2-oxoheptanedioate aldolase: STBHUCCB_19280.
Succinate semialdehyde <=> Succinate. Succinate semialdehyde + NAD+ + H2O <=> Succinate + NADH + H+ (R00713, EC 1.2.1.16, 1.2.1.24). Catalysed by succinate-semialdehyde dehydrogenase / glutarate-semialdehyde dehydrogenase: STBHUCCB_28280; succinate-semialdehyde dehydrogenase: STBHUCCB_15360.
Succinate semialdehyde <=> Succinate. Succinate semialdehyde + NADP+ + H2O <=> Succinate + NADPH + H+ (R00714, EC 1.2.1.16, 1.2.1.79). Catalysed by succinate-semialdehyde dehydrogenase / glutarate-semialdehyde dehydrogenase: STBHUCCB_28280; succinate-semialdehyde dehydrogenase: STBHUCCB_15360.

Name of this pathway: Microbial metabolism in diverse environments - Salmonella enterica subsp. enterica serovar Typhi P-stx-12
KEGG pathway sex01120
Class: Pathway map
